One subsystem of 1283.980 (emmamglass/PATHGENN), a genome-scale metabolic model of Staphylococcus haemolyticus: 5 reactions and 6 genes.
The model file names no subsystems; reactions are grouped by the subsystem or pathway that their identifiers have in BiGG, VMH, KEGG or MetaCyc, so a group may be only a fragment of its pathway.
Identifiers like aae:aq_1630 are KEGG genes, often of other species, which seem to stand in for this genome's matching genes.

1. 3'-Phospho-5'-Adenylyl Sulfate 3'-Phosphohydrolase, EC 3.1.3.7
   3-phosphoadenylylsulfate + H2O -> APS + Phosphate  (cytosol)
   Genes: aae:aq_1630 or sha:SH1221

2. Phosphoadenylyl-Sulfate Reductase (Thioredoxin), EC 1.8.4.8
   3-phosphoadenylylsulfate + trdrd <-> Adenosine 3-5-bisphosphate + H+ + Sulfite + trdox  (cytosol)
   Genes: sha:SH0413

3. alkanesulfonate, reduced-FMN:oxygen oxidoreductase, EC 1.14.14.5
   Alkanesulfonate + O2 + FMNH2 <-> H2O + FMN + Sulfite + RCHO  (cytosol)
   Genes: pam:PANA_1376 or ava:Ava_2443

4. L-Homocysteine Hydrogen-Sulfide-Lyase (Deaminating; 2-Oxobutanoate-Forming), EC 4.4.1.2
   H2O + Homocysteine -> NH3 + H+ + 2-Oxobutyrate + H2S  (cytosol)
   Genes: sha:SH2548

5. rxn40040_c
   5 H2O + 8 Cytochrome c3+ + H2S2O3 <-> 2 Sulfate + 11 H+ + 8 Cytochrome c2+  (cytosol)

Genes: aae:aq_1630, sha:SH1221, sha:SH0413, sha:SH2548, pam:PANA_1376, ava:Ava_2443

Subsystem: Sulfur metabolism